Wigglesworthia_glossinidia_endosymbiont_of_Glossina_brevipalpis_SEED_model (yw595/SEED), a genome-scale metabolic model of Wigglesworthia glossinidia endosymbiont of Glossina brevipalpis: subsystems with one or two reactions

1. ATP:acetate phosphotransferase, EC 2.7.2.15
   ATP + Acetate + H+ <-> ADP + Acetylphosphate  (cytosol)
   Genes: peg.179
Subsystem: Fermentations: Mixed acid

1. Undecaprenyl-diphosphate phosphohydrolase, EC 3.6.1.27
   H2O + Bactoprenyl diphosphate -> Phosphate + H+ + Undecaprenylphosphate  (cytosol)
   Genes: peg.471
Subsystem: Teichoic and lipoteichoic acids biosynthesis

1. UDP-N-acetylmuramoyl-L-alanyl-D-glutamate:meso-2,6-, EC 6.3.2.13
   ATP + meso-2,6-Diaminopimelate + UDP-N-acetylmuramoyl-L-alanyl-D-glutamate -> ADP + Phosphate + H+ + UDP-N-acetylmuramoyl-L-alanyl-D-gamma-glutamyl-meso-2-6-diaminopimelate  (cytosol)
   Genes: peg.209
Subsystem: Methicillin resistance in Staphylococci

1. sn-Glycerol-3-phosphate:NADP+ 2-oxidoreductase, EC 1.1.1.94
   NADP + Glycerol-3-phosphate <-> NADPH + H+ + Glycerone-phosphate  (cytosol)
   Genes: peg.537
2. sn-Glycerol-3-phosphate:NAD+ 2-oxidoreductase, EC 1.1.1.8
   NAD + Glycerol-3-phosphate <-> NADH + H+ + Glycerone-phosphate  (cytosol)
   Genes: peg.537
Subsystem: Glycerol and Glycerol-3-phosphate Uptake and Utilization

1. ATP:L-aspartate 4-phosphotransferase, EC 2.7.2.4
   ATP + L-Aspartate + H+ <-> ADP + 4-Phospho-L-aspartate  (cytosol)
   Genes: peg.589
2. L-Homoserine:NAD+ oxidoreductase, EC 1.1.1.3
   NAD + L-Homoserine <-> NADH + H+ + L-Aspartate4-semialdehyde  (cytosol)
   Genes: peg.589
Subsystem: Threonine and Homoserine Biosynthesis

1. L-Glutamate:L-cysteine gamma-ligase (ADP-forming), EC 6.3.2.2
   ATP + L-Glutamate + L-Cysteine -> ADP + Phosphate + H+ + gamma-Glutamylcysteine  (cytosol)
   Genes: peg.245
2. gamma-L-Glutamyl-L-cysteine:glycine ligase (ADP-forming), EC 6.3.2.3
   ATP + Glycine + gamma-Glutamylcysteine -> ADP + Phosphate + GSH + H+  (cytosol)
   Genes: peg.164
Subsystem: Glutathione synthesis

1. D-Ribose-5-phosphate ketol-isomerase, EC 5.3.1.6
   ribose-5-phosphate <-> D-Ribulose5-phosphate  (cytosol)
   Genes: peg.500
Subsystem: D-ribose utilization

1. Dimethylallyl-diphosphate:isopentenyl-diphosphate, EC 2.5.1.10
   Isopentenyldiphosphate + DMAPP -> PPi + Geranyldiphosphate  (cytosol)
   Genes: (peg.143) or (peg.476)
2. Geranyl-diphosphate:isopentenyl-diphosphate geranyltrans-transferase, EC 2.5.1.10
   Isopentenyldiphosphate + Geranyldiphosphate -> PPi + Farnesyldiphosphate  (cytosol)
   Genes: (peg.143) or (peg.476)
Subsystem: Carotenoids

1. L-1-Pyrroline-5-carboxylate:NAD+ oxidoreductase, EC 1.5.1.12
   2 H2O + NAD + 1-Pyrroline-5-carboxylate <-> NADH + L-Glutamate + H+  (cytosol)
   Genes: peg.432
Subsystem: Arginine and Ornithine Degradation

1. dUTP nucleotidohydrolase, EC 3.6.1.23
   H2O + dUTP -> PPi + dUMP  (cytosol)
   Genes: peg.399
Subsystem: Nudix proteins (nucleoside triphosphate hydrolases)

1. ATP:oxaloacetate carboxy-lyase (transphosphorylating), EC 4.1.1.49
   ATP + Oxaloacetate + H+ -> ADP + CO2 + Phosphoenolpyruvate  (cytosol)
   Genes: peg.575
2. ATP:pyruvate O2-phosphotransferase, EC 2.7.1.40
   ATP + Pyruvate <-> ADP + Phosphoenolpyruvate  (cytosol)
   Genes: peg.134
Subsystem: Pyruvate metabolism I: anaplerotic reactions, PEP

1. Sedoheptulose 1,7-bisphosphate D-glyceraldehyde-3-phosphate-lyase, EC 4.1.2.13
   Sedoheptulose 1,7-bisphosphate <-> Glycerone-phosphate + D-Erythrose4-phosphate  (cytosol)
   Genes: peg.304
Subsystem: Calvin-Benson cycle

1. 5,10-Methenyltetrahydrofolate 5-hydrolase(decyclizing), EC 6.3.4.3
   H2O + 5-10-Methenyltetrahydrofolate <-> H+ + 10-Formyltetrahydrofolate  (cytosol)
   Genes: peg.240
Subsystem: Serine-glyoxylate cycle

1. acetyl-CoA:phosphate acetyltransferase, EC 2.3.1.8
   Phosphate + H+ + Propionyl-CoA <-> CoA + Propionyl phosphate  (cytosol)
   Genes: peg.178
Subsystem: Propanediol utilization

1. 10-Formyltetrahydrofolate amidohydrolase, EC 3.5.1.10
   H2O + 10-Formyltetrahydrofolate -> Formate + H+ + Tetrahydrofolate  (cytosol)
   Genes: peg.368
Subsystem: One-carbon metabolism by tetrahydropterines

1. L-Proline:NAD+ 5-oxidoreductase, EC 1.5.1.2
   NAD + L-Proline <-> NADH + H+ + 1-Pyrroline-5-carboxylate  (cytosol)
   Genes: peg.77
2. L-Proline:NADP+ 5-oxidoreductase, EC 1.5.1.2
   NADP + L-Proline <-> NADPH + H+ + 1-Pyrroline-5-carboxylate  (cytosol)
   Genes: peg.77
Subsystem: Proline Synthesis

1. rxn04674, EC 2.1.1.-
   S-Adenosyl-L-methionine + Demethylphylloquinone -> S-Adenosyl-homocysteine + H+ + Vitamin K1  (cytosol)
   Genes: peg.117
Subsystem: Menaquinone and Phylloquinone Biosynthesis

1. Uracil hydro-lyase (adding D-ribose 5-phosphate), EC 4.2.1.70
   Uracil + ribose-5-phosphate <-> H2O + Pseudouridine 5'-phosphate  (cytosol)
   Genes: (peg.222 and peg.307) or (peg.533 and peg.620)
Subsystem: tRNA processing

1. ATP:acetate phosphotransferase, EC 2.7.2.1
   ATP + H+ + Propionate <-> ADP + Propionyl phosphate  (cytosol)
   Genes: peg.179
Subsystem: Threonine anaerobic catabolism gene cluster

1. ATP:shikimate 3-phosphotransferase, EC 2.7.1.71
   ATP + Shikimate <-> ADP + 3-phosphoshikimate  (cytosol)
   Genes: peg.576
2. Phosphoenolpyruvate:D-erythrose-4-phosphate, EC 4.1.2.15
   H2O + Phosphoenolpyruvate + D-Erythrose4-phosphate -> Phosphate + H+ + DAHP  (cytosol)
   Genes: peg.234
Subsystem: Common Pathway For Synthesis of Aromatic Compounds (DAHP synthase to chorismate)

1. L-Glutamate:tRNA(Glu) ligase (AMP-forming), EC 6.1.1.24
   ATP + L-Glutamate + H+ + tRNA-Glu -> PPi + AMP + L-Glutamyl-tRNA-Glu  (cytosol)
   Genes: peg.124
Subsystem: Glu-tRNA(Gln) transamidation

1. Ferredoxin:NADP+ oxidoreductase, EC 1.18.1.2
   NADP + H+ + Reducedferredoxin <-> NADPH + Oxidizedferredoxin  (cytosol)
   Genes: peg.273
Subsystem: Inorganic Sulfur Assimilation

1. 3-Phosphoserine:2-oxoglutarate aminotransferase, EC 2.6.1.52
   2-Oxoglutarate + phosphoserine <-> L-Glutamate + 3-Phosphonooxypyruvate  (cytosol)
   Genes: peg.484
Subsystem: Serine Biosynthesis

1. S-(2-Hydroxyacyl)glutathione hydrolase, EC 3.1.2.6
   H2O + (R)-S-Lactoylglutathione -> GSH + H+ + D-Lactate  (cytosol)
   Genes: peg.65
Subsystem: Methylglyoxal Metabolism

1. GTP 7,8-8,9-dihydrolase, EC 3.5.4.16
   H2O + GTP -> Formate + H+ + 7,8-Dihydroneopterin 3'-triphosphate  (cytosol)
   Genes: peg.315
Subsystem: tRNA modification Archaea Henri

1. Methylthioadenosine methylthioribohydrolase, EC 3.2.2.9
   H2O + 5-Methylthioadenosine <-> Adenine + 5-Methylthio-D-ribose  (cytosol)
   Genes: peg.434
Subsystem: Polyamine Metabolism

1. UTP:alpha-D-glucose-1-phosphate uridylyltransferase, EC 2.7.7.9
   UTP + Glucose-1-phosphate <-> PPi + UDP-glucose  (cytosol)
   Genes: peg.367
Subsystem: Sucrose Metabolism